Pathway: Biosynthesis of secondary metabolites - Macaca fascicularis (crab-eating macaque) (part 3 of 3)
KEGG pathway mcf01110
Organism: Macaca fascicularis (crab-eating macaque) (Eukaryotes > Animals > Mammals > Primates)
Derived from the reference map by orthology, which does not show that the pathway is active here.

[Further reactions]
* L-2-Aminoadipate <=> L-2-Aminoadipate 6-semialdehyde. L-2-Aminoadipate 6-semialdehyde + NAD+ + H2O <=> L-2-Aminoadipate + NADH + H+ (R03102, EC 1.2.1.31). Catalysed by aldehyde dehydrogenase family 7 member A1: 102115022, ALDH7A1.
* L-2-Aminoadipate <=> L-2-Aminoadipate 6-semialdehyde. L-2-Aminoadipate 6-semialdehyde + NADP+ + H2O <=> L-2-Aminoadipate + NADPH + H+ (R03103, EC 1.2.1.31). Catalysed by aldehyde dehydrogenase family 7 member A1: 102115022, ALDH7A1.
* Cephalosporin C <=> (7R)-7-(5-Carboxy-5-oxopentanoyl)aminocephalosporinate. Cephalosporin C + H2O + Oxygen <=> (7R)-7-(5-Carboxy-5-oxopentanoyl)aminocephalosporinate + Ammonia + Hydrogen peroxide (R07400, EC 1.4.3.3). Catalysed by D-amino-acid oxidase: DAO (102146162).
* S-Adenosyl-L-methionine <=> S-Adenosylmethioninamine. S-Adenosyl-L-methionine + H+ <=> S-Adenosylmethioninamine + CO2 (R00178, EC 4.1.1.50). Catalysed by S-adenosylmethionine decarboxylase: AMD1 (101926607).
* L-Arginine <=> Urea + L-Ornithine. L-Arginine + H2O <=> L-Ornithine + Urea (R00551, EC 3.5.3.1). Catalysed by arginase: ARG2 (101866868), ARG1 (102131487).
* L-Arginine <=> L-Citrulline. 2 L-Arginine + 4 Oxygen + 3 NADPH + 3 H+ <=> 2 Nitric oxide + 2 L-Citrulline + 3 NADP+ + 4 H2O (R00557, EC 1.14.13.39). Catalysed by nitric-oxide synthase, brain: NOS1 (102123521); nitric-oxide synthase, inducible: 102121432, NOS2 (135967611); nitric-oxide synthase, endothelial: NOS3 (102143504).
* L-Arginine <=> Agmatine. L-Arginine <=> Agmatine + CO2 (R00566, EC 4.1.1.19). Catalysed by arginine decarboxylase: AZIN2 (102141364).
* Propanoyl-CoA <=> (S)-Methylmalonyl-CoA. ATP + Propanoyl-CoA + HCO3- <=> ADP + Orthophosphate + (S)-Methylmalonyl-CoA (R01859, EC 6.4.1.3). Catalysed by propionyl-CoA carboxylase alpha subunit: PCCA (101926734); propionyl-CoA carboxylase beta subunit: PCCB (101864812).
* Isocitrate <=> 2-Oxoglutarate. Isocitrate + NAD+ <=> 2-Oxoglutarate + CO2 + NADH + H+ (R00709, EC 1.1.1.41). Catalysed by isocitrate dehydrogenase (NAD+): IDH3A (101865050), IDH3G (102124727), IDH3B (102129545).
* Isocitrate <=> Oxalosuccinate. Isocitrate + NADP+ <=> Oxalosuccinate + NADPH + H+ (R01899, EC 1.1.1.42). Catalysed by isocitrate dehydrogenase: IDH2 (101925784), IDH1 (101925790).
* Oxalosuccinate <=> 2-Oxoglutarate. Oxalosuccinate <=> 2-Oxoglutarate + CO2 (R00268, EC 1.1.1.42). Catalysed by isocitrate dehydrogenase: IDH2, IDH1.
* (S)-Malate <=> Fumarate. (S)-Malate <=> Fumarate + H2O (R01082, EC 4.2.1.2). Catalysed by fumarate hydratase, class II: FH (102118371).
* D-Glucose 1-phosphate <=> alpha-D-Glucose 6-phosphate (R00959, EC 5.4.2.2). Catalysed by phosphoglucomutase: PGM1 (101925921); phosphoglucomutase / phosphopentomutase: PGM2 (102130622).
* alpha-D-Glucose 6-phosphate <=> beta-D-Glucose 6-phosphate (R02739, EC 5.3.1.9). Catalysed by glucose-6-phosphate isomerase: GPI (101865104), 102140927.
* beta-D-Glucose 6-phosphate <=> D-Glucono-1,5-lactone 6-phosphate. beta-D-Glucose 6-phosphate + NADP+ <=> D-Glucono-1,5-lactone 6-phosphate + NADPH + H+ (R02736, EC 1.1.1.363, 1.1.1.49). Catalysed by glucose-6-phosphate 1-dehydrogenase: G6PD (102117021); hexose-6-phosphate dehydrogenase: H6PD (102115057).
* D-Glucono-1,5-lactone 6-phosphate <=> 6-Phospho-D-gluconate. D-Glucono-1,5-lactone 6-phosphate + H2O <=> 6-Phospho-D-gluconate (R02035, EC 3.1.1.31). Catalysed by 6-phosphogluconolactonase: PGLS (102129791); hexose-6-phosphate dehydrogenase: H6PD.
* 6-Phospho-D-gluconate <=> D-Ribulose 5-phosphate. 6-Phospho-D-gluconate + NADP+ <=> D-Ribulose 5-phosphate + CO2 + NADPH + H+ (R01528, EC 1.1.1.44). Catalysed by 6-phosphogluconate dehydrogenase: PGD (101866917).
* 6-Phospho-D-gluconate <=> D-Ribulose 5-phosphate. 6-Phospho-D-gluconate + NAD+ <=> D-Ribulose 5-phosphate + CO2 + NADH + H+ (R10221, EC 1.1.1.343). Catalysed by 6-phosphogluconate dehydrogenase: PGD.
* beta-D-Glucose 6-phosphate <=> D-Glucono-1,5-lactone 6-phosphate. beta-D-Glucose 6-phosphate + NAD+ <=> D-Glucono-1,5-lactone 6-phosphate + NADH + H+ (R10907, EC 1.1.1.363). Catalysed by glucose-6-phosphate 1-dehydrogenase: G6PD.
* alpha-D-Glucose 6-phosphate <=> beta-D-Fructose 6-phosphate (R02740, EC 5.3.1.9). Catalysed by glucose-6-phosphate isomerase: GPI, 102140927.
* alpha-D-Glucose 6-phosphate <=> D-Fructose 6-phosphate (R13199, EC 5.3.1.9). Catalysed by glucose-6-phosphate isomerase: GPI, 102140927.
* D-Glucose 1-phosphate <=> D-Glucose 6-phosphate (R08639, EC 5.4.2.2). Catalysed by phosphoglucomutase: PGM1.
* D-Glucose 6-phosphate <=> D-Glucose. ATP + D-Glucose <=> ADP + D-Glucose 6-phosphate (R00299, EC 2.7.1.1, 2.7.1.2). Catalysed by hexokinase: HK2 (102121518), HK1 (102145864), HKDC1 (102147228), HK3 (107126374); glucokinase: GCK (102127599).
* D-Glucono-1,5-lactone <=> D-Gluconic acid. D-Glucono-1,5-lactone + H2O <=> D-Gluconic acid (R01519, EC 3.1.1.17). Catalysed by gluconolactonase: RGN (102134335).
* D-Gluconic acid <=> 6-Phospho-D-gluconate. ATP + D-Gluconic acid <=> ADP + 6-Phospho-D-gluconate (R01737, EC 2.7.1.12). Catalysed by gluconokinase: IDNK (102120422).
* D-Glucose 6-phosphate <=> D-Glucose. D-Glucose 6-phosphate + H2O <=> D-Glucose + Orthophosphate (R00303, EC 3.1.3.9). Catalysed by glucose-6-phosphatase: G6PC2 (102133548), G6PC3 (102139699), G6PC1 (102144494).
* D-Glucose 6-phosphate <=> D-Fructose 6-phosphate (R00771, EC 5.3.1.9). Catalysed by glucose-6-phosphate isomerase: GPI, 102140927.
* D-Glucose 6-phosphate <=> 1D-myo-Inositol 3-phosphate (R07324, EC 5.5.1.4). Catalysed by myo-inositol-1-phosphate synthase: ISYNA1 (101867080).
* 1D-myo-Inositol 3-phosphate <=> myo-Inositol. 1D-myo-Inositol 3-phosphate + H2O <=> myo-Inositol + Orthophosphate (R01187, EC 3.1.3.25). Catalysed by myo-inositol-1(or 4)-monophosphatase: IMPA2 (102135387).
* Starch <=> D-Glucose 1-phosphate. Starch + Orthophosphate <=> Amylose + D-Glucose 1-phosphate (R02111, EC 2.4.1.1). Catalysed by glycogen phosphorylase: PYGB (102131984), PYGM (102138647), PYGL (102144832); glycogen debranching enzyme: AGL (102141897).
* Starch <=> Maltose + Dextrin. Starch <=> Dextrin + Maltose (R02112, EC 3.2.1.1). Catalysed by alpha-amylase: 101866053, 102123076, 123567609.
* Maltodextrin <=> Maltose. Maltodextrin + H2O <=> Maltose (R11262, EC 3.2.1.1). Catalysed by alpha-amylase: 101866053, 102123076, 123567609.
* alpha,alpha-Trehalose <=> D-Glucose. alpha,alpha-Trehalose + H2O <=> 2 D-Glucose (R00010, EC 3.2.1.28). Catalysed by alpha,alpha-trehalase: 102115032, TREH (102143300).
* Succinate <=> Succinyl-CoA. GTP + Succinate + CoA <=> GDP + Orthophosphate + Succinyl-CoA (R00432, EC 6.2.1.4). Catalysed by succinyl-CoA synthetase alpha subunit: SUCLG1 (101867049); succinyl-CoA synthetase beta subunit: SUCLA2 (101867314), SUCLG2 (102144513).
* Succinate <=> Succinyl-CoA. ITP + Succinate + CoA <=> IDP + Orthophosphate + Succinyl-CoA (R00727, EC 6.2.1.4). Catalysed by succinyl-CoA synthetase alpha subunit: SUCLG1; succinyl-CoA synthetase beta subunit: SUCLA2, SUCLG2.
* Succinate <=> Fumarate. Quinone + Succinate <=> Hydroquinone + Fumarate (R02164, EC 1.3.5.1). Catalysed by succinate dehydrogenase (ubiquinone) flavoprotein subunit: SDHA (102126003); succinate dehydrogenase (ubiquinone) iron-sulfur subunit: SDHB (101865119); succinate dehydrogenase (ubiquinone) cytochrome b560 subunit: 102127185, 102127751, 102134309, SDHC (102145957); succinate dehydrogenase (ubiquinone) membrane anchor subunit: SDHD (102132064), 123570066, 135966624.
* L-Threonine <=> 2-Oxobutanoate. L-Threonine <=> 2-Oxobutanoate + Ammonia (R00996, EC 4.3.1.19). Catalysed by L-serine/L-threonine ammonia-lyase: SDS, SDSL.
* Fe-coproporphyrin III <=> Coproporphyrin III. Fe-coproporphyrin III + 2 H+ <=> Coproporphyrin III + Fe2+ (R11329, EC 4.99.1.9). Catalysed by protoporphyrin/coproporphyrin ferrochelatase: FECH.
* Aminofructose 6-phosphate <=> Iminoerythrose 4-phosphate. Aminofructose 6-phosphate + D-Ribose 5-phosphate <=> Iminoerythrose 4-phosphate + Sedoheptulose 7-phosphate (R06590, EC 2.2.1.1). Catalysed by transketolase: TKTL1, TKTL2, TKT.
* Cadaverine <=> 5-Aminopentanal. Cadaverine + H2O + Oxygen <=> 5-Aminopentanal + Ammonia + Hydrogen peroxide (R06740, EC 1.4.3.21). Catalysed by primary-amine oxidase: AOC3, AOC2, 135964338.
* AMP <=> ADP. ADP + H2O <=> AMP + Orthophosphate (R00122, EC 3.6.1.5). Catalysed by apyrase: ENTPD1, ENTPD8, ENTPD3.
* AMP <=> ADP. ATP + AMP <=> 2 ADP (R00127, EC 2.7.4.3). Catalysed by adenylate kinase: AK7 (101866473), AK8 (101867160), AK1 (101867187), AK2 (101926321), AK5 (102120165), AK4 (102121045), 102126279; adenylate kinase: AK6 (102314700); adenylate/nucleoside-diphosphate kinase: AK9.
* AMP <=> IMP. AMP + H2O <=> IMP + Ammonia (R00181, EC 3.5.4.6). Catalysed by AMP deaminase: AMPD2 (101866457), AMPD3 (102137521), AMPD1 (102140422).
* IMP <=> 1-(5'-Phosphoribosyl)-5-formamido-4-imidazolecarboxamide. IMP + H2O <=> 1-(5'-Phosphoribosyl)-5-formamido-4-imidazolecarboxamide (R01127, EC 3.5.4.10). Catalysed by phosphoribosylaminoimidazolecarboxamide formyltransferase / IMP cyclohydrolase: ATIC (102118853).
* IMP <=> Xanthosine 5'-phosphate. IMP + NAD+ + H2O <=> Xanthosine 5'-phosphate + NADH + H+ (R01130, EC 1.1.1.205). Catalysed by IMP dehydrogenase: IMPDH1 (101866512), IMPDH2 (102130702), 102133030, 123571258, 135967522.
* Xanthosine 5'-phosphate <=> Xanthine. Xanthosine 5'-phosphate + Diphosphate <=> Xanthine + 5-Phospho-alpha-D-ribose 1-diphosphate (R02142, EC 2.4.2.8). Catalysed by hypoxanthine phosphoribosyltransferase: HPRT1 (101867079).
* Xanthosine 5'-phosphate <=> Xanthosine. Xanthosine 5'-phosphate + H2O <=> Xanthosine + Orthophosphate (R02719, EC 3.1.3.5). Catalysed by 5'-nucleotidase: NT5C1B (101925390), NT5C2 (101926720), NT5DC4 (102116523), NT5C1A (102132970), NT5M (102133345), NT5C (102144607); 5'-nucleotidase: NT5E (102114976).
* Xanthosine <=> Xanthine. Xanthosine + Orthophosphate <=> Xanthine + alpha-D-Ribose 1-phosphate (R02297, EC 2.4.2.1). Catalysed by purine-nucleoside phosphorylase: 102130213, PNP (102146459).
* AMP <=> ADP. Nucleoside triphosphate + AMP <=> NDP + ADP (R00333, EC 2.7.4.10). Catalysed by nucleoside-triphosphate--adenylate kinase: AK3 (102120283).
* L-Asparagine <=> L-Aspartate. L-Asparagine + H2O <=> L-Aspartate + Ammonia (R00485, EC 3.5.1.1). Catalysed by L-asparaginase / beta-aspartyl-peptidase: ASRGL1 (101866084).
* Sulfate <=> Adenylyl sulfate. ATP + Sulfate <=> Diphosphate + Adenylyl sulfate (R00529, EC 2.7.7.4). Catalysed by 3'-phosphoadenosine 5'-phosphosulfate synthase: PAPSS2 (102131728), PAPSS1 (102135193).
* L-Asparagine <=> L-Aspartate. ATP + L-Aspartate + L-Glutamine + H2O <=> AMP + Diphosphate + L-Asparagine + L-Glutamate (R00578, EC 6.3.5.4). Catalysed by asparagine synthase (glutamine-hydrolysing): ASNS (101865409).
* N-Acetylornithine <=> L-Ornithine. N-Acetylornithine + H2O <=> Acetate + L-Ornithine (R00669, EC 3.5.1.14). Catalysed by aminoacylase: 101867505, 135969729.
* (S)-Lactate <=> Pyruvate. (S)-Lactate + NAD+ <=> Pyruvate + NADH + H+ (R00703, EC 1.1.1.27). Catalysed by L-lactate dehydrogenase: LDHA (101867330), LDHC (101925242), LDHB (101925612), LDHAL6B (101926834), 102117828, 102118498, 102119787, 102123018, 102126940, LDHAL6A (102134594).
* Ethanol <=> Acetaldehyde. Ethanol + NADP+ <=> Acetaldehyde + NADPH + H+ (R00746, EC 1.1.1.2). Catalysed by alcohol dehydrogenase (NADP+): AKR1A1 (102143796).
* Ethanol <=> Acetaldehyde. Ethanol + NAD+ <=> Acetaldehyde + NADH + H+ (R00754, EC 1.1.1.1). Catalysed by S-(hydroxymethyl)glutathione dehydrogenase / alcohol dehydrogenase: 102121717, ADH5 (102122307); alcohol dehydrogenase 1/7: 102122664, 102123413, 102124195, ADH7 (102125243), 135970966; alcohol dehydrogenase 6: ADH6 (102120901).
* 5-Phosphoribosylamine <=> 5-Phospho-alpha-D-ribose 1-diphosphate. 5-Phosphoribosylamine + Diphosphate + L-Glutamate <=> L-Glutamine + 5-Phospho-alpha-D-ribose 1-diphosphate + H2O (R01072, EC 2.4.2.14). Catalysed by amidophosphoribosyltransferase: PPAT (102122152).
* L-Leucine <=> 4-Methyl-2-oxopentanoate. L-Leucine + 2-Oxoglutarate <=> 4-Methyl-2-oxopentanoate + L-Glutamate (R01090, EC 2.6.1.42). Catalysed by branched-chain amino acid aminotransferase: BCAT2, BCAT1.
* Butanoyl-CoA <=> Crotonoyl-CoA. Butanoyl-CoA + FAD <=> FADH2 + Crotonoyl-CoA (R01175, EC 1.3.3.6, 1.3.8.1, 1.3.8.7). Catalysed by acyl-CoA oxidase: ACOX3, ACOX1; butyryl-CoA dehydrogenase: ACADS (102116240); acyl-CoA dehydrogenase: ACADM (101867302); short-chain 2-methylacyl-CoA dehydrogenase: ACADSB (102133754).
* alpha-D-Glucose <=> beta-D-Glucose (R01602, EC 5.1.3.3). Catalysed by aldose 1-epimerase: GALM (102140922).
* beta-D-Glucose <=> beta-D-Glucose 6-phosphate. ATP + beta-D-Glucose <=> ADP + beta-D-Glucose 6-phosphate (R01600, EC 2.7.1.1, 2.7.1.2). Catalysed by hexokinase: HK2, HK1, HKDC1, HK3; glucokinase: GCK.
* beta-D-Glucose <=> beta-D-Glucose 6-phosphate. beta-D-Glucose + ADP <=> beta-D-Glucose 6-phosphate + AMP (R09086, EC 2.7.1.147). Catalysed by ADP-dependent glucokinase: ADPGK (101866506).
* alpha-D-Glucose <=> alpha-D-Glucose 6-phosphate. ATP + alpha-D-Glucose <=> ADP + alpha-D-Glucose 6-phosphate (R01786, EC 2.7.1.1, 2.7.1.2). Catalysed by hexokinase: HK2, HK1, HKDC1, HK3; glucokinase: GCK.
* (S)-3-Hydroxybutanoyl-CoA <=> Acetoacetyl-CoA. (S)-3-Hydroxybutanoyl-CoA + NAD+ <=> Acetoacetyl-CoA + NADH + H+ (R01975, EC 1.1.1.35). Catalysed by 3-hydroxyacyl-CoA dehydrogenase: HADH (101865482); enoyl-CoA hydratase / 3-hydroxyacyl-CoA dehydrogenase / 3,2-trans-enoyl-CoA isomerase: EHHADH (102118537).
* 2-Hexaprenyl-3-methyl-5-hydroxy-6-methoxy-1,4-benzoquinone <=> Ubiquinone-6. 2-Hexaprenyl-3-methyl-5-hydroxy-6-methoxy-1,4-benzoquinone + S-Adenosyl-L-methionine <=> Ubiquinone-6 + S-Adenosyl-L-homocysteine (R02175, EC 2.1.1.64). Catalysed by polyprenyldihydroxybenzoate methyltransferase / 3-demethylubiquinol 3-O-methyltransferase: COQ3.
* Bilirubin <=> Bilirubin beta-diglucuronide. 2 UDP-glucuronate + Bilirubin <=> 2 UDP + Bilirubin beta-diglucuronide (R02389, EC 2.4.1.17). Catalysed by glucuronosyltransferase: 102118731, UGT2B4 (102121904), 102123935, UGT2A3 (102124844), UGT2B23 (102125239), 102126139, 102127013, UGT2B20 (102128580), 102134578, UGT1A8 (107126974), UGT1A9 (107126976), UGT1A3 (107126977), UGT1A6 (110006326), 123567991, 123567992, 135964442, 135966642.
* Bilirubin beta-diglucuronide <=> D-Urobilinogen. Bilirubin beta-diglucuronide + 2 H2O + 3 Reduced acceptor <=> D-Urobilinogen + 2 D-Glucuronate + 3 Acceptor (R04979, EC 3.2.1.31). Catalysed by beta-glucuronidase: GUSB (102142959), 135970120.
* Bilirubin <=> Biliverdin. Bilirubin + NAD+ <=> Biliverdin + NADH + H+ (R02391, EC 1.3.1.24). Catalysed by biliverdin reductase: BLVRA (102136439); biliverdin reductase / flavin reductase: BLVRB (102142962).
* Bilirubin <=> Biliverdin. Bilirubin + NADP+ <=> Biliverdin + NADPH + H+ (R02393, EC 1.3.1.24). Catalysed by biliverdin reductase: BLVRA; biliverdin reductase / flavin reductase: BLVRB.
* Prunasin <=> Mandelonitrile. Prunasin + H2O <=> Mandelonitrile + D-Glucose (R02558, EC 3.2.1.21). Catalysed by beta-glucosidase: 102122033.
* Long-chain acyl-CoA <=> Long-chain fatty acid. Long-chain acyl-CoA + H2O <=> Long-chain fatty acid + CoA (R09450, EC 3.1.2.2). Catalysed by acyl-coenzyme A thioesterase 1/2/4: ACOT2 (101925489), ACOT4 (102144834), 135964369, 135972008; acyl-coenzyme A thioesterase THEM4: THEM4 (102145205); acyl-coenzyme A thioesterase 7: ACOT7 (101866731), 102120236; acyl-coenzyme A thioesterase THEM5: THEM5 (102116302).
* Long-chain acyl-CoA <=> Long-chain alcohol. Long-chain acyl-CoA + 2 NADPH + 2 H+ <=> Long-chain alcohol + 2 NADP+ + CoA (R10104, EC 1.2.1.84). Catalysed by alcohol-forming fatty acyl-CoA reductase: FAR2 (102133388), FAR1 (102144566).
* Prunasin <=> Amygdalin. Prunasin + D-Glucose <=> Amygdalin + H2O (R02985, EC 3.2.1.21). Catalysed by beta-glucosidase: 102122033.
* (S)-3-Hydroxybutanoyl-CoA <=> Crotonoyl-CoA. (S)-3-Hydroxybutanoyl-CoA <=> Crotonoyl-CoA + H2O (R03026, EC 4.2.1.17). Catalysed by enoyl-CoA hydratase: ECHS1 (101925228); enoyl-CoA hydratase / 3-hydroxyacyl-CoA dehydrogenase / 3,2-trans-enoyl-CoA isomerase: EHHADH; enoyl-CoA hydratase / long-chain 3-hydroxyacyl-CoA dehydrogenase: HADHA (102142372).
* (S)-2-Methylbutanoyl-CoA <=> 2-Methylbut-2-enoyl-CoA. (S)-2-Methylbutanoyl-CoA + Acceptor <=> 2-Methylbut-2-enoyl-CoA + Reduced acceptor (R03172, EC 1.3.8.1, 1.3.8.5, 1.3.8.7). Catalysed by butyryl-CoA dehydrogenase: ACADS; acyl-CoA dehydrogenase: ACADM; short-chain 2-methylacyl-CoA dehydrogenase: ACADSB.
* Links (S)-2-Methylbutanoyl-CoA and CoA. (S)-2-Methylbutanoyl-CoA + Enzyme N6-(dihydrolipoyl)lysine <=> CoA + [Dihydrolipoyllysine-residue (2-methylpropanoyl)transferase] S-(2-methylbutanoyl)dihydrolipoyllysine (R03174, EC 2.3.1.168). Catalysed by 2-oxoisovalerate dehydrogenase E2 component (dihydrolipoyl transacylase): DBT (101926860).
* Lathosterol <=> 5alpha-Cholest-8-en-3beta-ol (R03353, EC 5.3.3.5). Catalysed by cholestenol Delta-isomerase: EBP.
* Calcidiol <=> Vitamin D3. Calcidiol + [Oxidized NADPH---hemoprotein reductase] + H2O <=> Vitamin D3 + [Reduced NADPH---hemoprotein reductase] + Oxygen (R03611, EC 1.14.14.24). Catalysed by vitamin D 25-hydroxylase: CYP2R1 (102138775).
* 5-Phosphoribosylamine <=> 5'-Phosphoribosylglycinamide. ATP + 5-Phosphoribosylamine + Glycine <=> ADP + Orthophosphate + 5'-Phosphoribosylglycinamide (R04144, EC 6.3.4.13). Catalysed by phosphoribosylamine--glycine ligase / phosphoribosylglycinamide formyltransferase / phosphoribosylformylglycinamidine cyclo-ligase: GART (101925128).
* 5'-Phosphoribosylglycinamide <=> 5'-Phosphoribosyl-N-formylglycinamide. 10-Formyltetrahydrofolate + 5'-Phosphoribosylglycinamide <=> Tetrahydrofolate + 5'-Phosphoribosyl-N-formylglycinamide (R04325, EC 2.1.2.2). Catalysed by phosphoribosylamine--glycine ligase / phosphoribosylglycinamide formyltransferase / phosphoribosylformylglycinamidine cyclo-ligase: GART.
* 5'-Phosphoribosyl-N-formylglycinamide <=> 2-(Formamido)-N1-(5'-phosphoribosyl)acetamidine. ATP + 5'-Phosphoribosyl-N-formylglycinamide + L-Glutamine + H2O <=> ADP + Orthophosphate + 2-(Formamido)-N1-(5'-phosphoribosyl)acetamidine + L-Glutamate (R04463, EC 6.3.5.3). Catalysed by phosphoribosylformylglycinamidine synthase: PFAS (102122705).
* 2-(Formamido)-N1-(5'-phosphoribosyl)acetamidine <=> Aminoimidazole ribotide. ATP + 2-(Formamido)-N1-(5'-phosphoribosyl)acetamidine <=> ADP + Orthophosphate + Aminoimidazole ribotide (R04208, EC 6.3.3.1). Catalysed by phosphoribosylamine--glycine ligase / phosphoribosylglycinamide formyltransferase / phosphoribosylformylglycinamidine cyclo-ligase: GART.
* 1-(5-Phospho-D-ribosyl)-5-amino-4-imidazolecarboxylate <=> Aminoimidazole ribotide. 1-(5-Phospho-D-ribosyl)-5-amino-4-imidazolecarboxylate <=> Aminoimidazole ribotide + CO2 (R04209, EC 4.1.1.21). Catalysed by phosphoribosylaminoimidazole carboxylase / phosphoribosylaminoimidazole-succinocarboxamide synthase: PAICS (101864855).
* 1-(5-Phospho-D-ribosyl)-5-amino-4-imidazolecarboxylate <=> 1-(5'-Phosphoribosyl)-5-amino-4-(N-succinocarboxamide)-imidazole. ATP + 1-(5-Phospho-D-ribosyl)-5-amino-4-imidazolecarboxylate + L-Aspartate <=> ADP + Orthophosphate + 1-(5'-Phosphoribosyl)-5-amino-4-(N-succinocarboxamide)-imidazole (R04591, EC 6.3.2.6). Catalysed by phosphoribosylaminoimidazole carboxylase / phosphoribosylaminoimidazole-succinocarboxamide synthase: PAICS.
* 1-(5'-Phosphoribosyl)-5-amino-4-(N-succinocarboxamide)-imidazole <=> 1-(5'-Phosphoribosyl)-5-amino-4-imidazolecarboxamide. 1-(5'-Phosphoribosyl)-5-amino-4-(N-succinocarboxamide)-imidazole <=> Fumarate + 1-(5'-Phosphoribosyl)-5-amino-4-imidazolecarboxamide (R04559, EC 4.3.2.2). Catalysed by adenylosuccinate lyase: ADSL (101864843).
* 1-(5'-Phosphoribosyl)-5-amino-4-imidazolecarboxamide <=> 1-(5'-Phosphoribosyl)-5-formamido-4-imidazolecarboxamide. 10-Formyltetrahydrofolate + 1-(5'-Phosphoribosyl)-5-amino-4-imidazolecarboxamide <=> Tetrahydrofolate + 1-(5'-Phosphoribosyl)-5-formamido-4-imidazolecarboxamide (R04560, EC 2.1.2.3). Catalysed by phosphoribosylaminoimidazolecarboxamide formyltransferase / IMP cyclohydrolase: ATIC.
* (2S,3S)-3-Hydroxy-2-methylbutanoyl-CoA <=> 2-Methylacetoacetyl-CoA. (2S,3S)-3-Hydroxy-2-methylbutanoyl-CoA + NAD+ <=> 2-Methylacetoacetyl-CoA + NADH + H+ (R04203, EC 1.1.1.178, 1.1.1.35). Catalysed by 3-hydroxyacyl-CoA dehydrogenase: HADH; enoyl-CoA hydratase / 3-hydroxyacyl-CoA dehydrogenase / 3,2-trans-enoyl-CoA isomerase: EHHADH; 3-hydroxyacyl-CoA dehydrogenase / 3-hydroxy-2-methylbutyryl-CoA dehydrogenase: HSD17B10 (102123916).
* (2S,3S)-3-Hydroxy-2-methylbutanoyl-CoA <=> 2-Methylbut-2-enoyl-CoA. (2S,3S)-3-Hydroxy-2-methylbutanoyl-CoA <=> 2-Methylbut-2-enoyl-CoA + H2O (R04204, EC 4.2.1.17). Catalysed by enoyl-CoA hydratase: ECHS1; enoyl-CoA hydratase / 3-hydroxyacyl-CoA dehydrogenase / 3,2-trans-enoyl-CoA isomerase: EHHADH; enoyl-CoA hydratase / long-chain 3-hydroxyacyl-CoA dehydrogenase: HADHA.
* Lathosterol <=> 7-Dehydrocholesterol. Lathosterol + 2 Ferrocytochrome b5 + Oxygen + 2 H+ <=> 7-Dehydrocholesterol + 2 Ferricytochrome b5 + 2 H2O (R07215, EC 1.14.19.20). Catalysed by Delta7-sterol 5-desaturase: SC5D.
* 1,7-Dimethylxanthine <=> Caffeine. Caffeine + NADPH + Oxygen + H+ <=> 1,7-Dimethylxanthine + NADP+ + Formaldehyde + H2O (R07939, EC 1.14.14.1). Catalysed by cytochrome P450 family 1 subfamily A2: CYP1A2 (102130662).
* 1,7-Dimethylxanthine <=> 5-Acetylamino-6-formylamino-3-methyluracil (R07940, EC 2.3.1.5). Catalysed by arylamine N-acetyltransferase: NAT1 (102119914), 102121561.
* 1,7-Dimethylxanthine <=> 1,7-Dimethyluric acid. 1,7-Dimethylxanthine + Oxygen + H2O <=> 1,7-Dimethyluric acid + Hydrogen peroxide (R07977, EC 1.17.3.2). Catalysed by xanthine dehydrogenase/oxidase: XDH (102116275).
* alpha-D-Glucose <=> alpha-D-Glucose 6-phosphate. alpha-D-Glucose + ADP <=> alpha-D-Glucose 6-phosphate + AMP (R09085, EC 2.7.1.147). Catalysed by ADP-dependent glucokinase: ADPGK.
* Very-long-chain (3R)-3-hydroxyacyl-CoA <=> Very-long-chain 3-oxoacyl-CoA. Very-long-chain (3R)-3-hydroxyacyl-CoA + NADP+ <=> Very-long-chain 3-oxoacyl-CoA + NADPH + H+ (R10826, EC 1.1.1.330). Catalysed by 17beta-estradiol 17-dehydrogenase / very-long-chain 3-oxoacyl-CoA reductase: HSD17B12 (101867269).
* Very-long-chain (3R)-3-hydroxyacyl-CoA <=> Very-long-chain trans-2,3-dehydroacyl-CoA. Very-long-chain (3R)-3-hydroxyacyl-CoA <=> Very-long-chain trans-2,3-dehydroacyl-CoA + H2O (R10827, EC 4.2.1.134). Catalysed by very-long-chain (3R)-3-hydroxyacyl-CoA dehydratase: HACD3 (101865117), HACD4 (102117284), HACD1 (102127341), HACD2 (102134779).
* Very-long-chain trans-2,3-dehydroacyl-CoA <=> Very-long-chain acyl-CoA. Very-long-chain acyl-CoA + NADP+ <=> Very-long-chain trans-2,3-dehydroacyl-CoA + NADPH + H+ (R10828, EC 1.3.1.93). Catalysed by very-long-chain enoyl-CoA reductase: TECR (101926702).
* UDP-glucose <=> D-Glucose 1-phosphate. UDP-glucose + H2O <=> UMP + D-Glucose 1-phosphate (R00287, EC 3.6.1.9). Catalysed by ectonucleotide pyrophosphatase/phosphodiesterase family member 1/3: ENPP3 (102132755), ENPP1 (102133778).
* UDP-glucose <=> D-Glucose 1-phosphate. UTP + D-Glucose 1-phosphate <=> Diphosphate + UDP-glucose (R00289, EC 2.7.7.9). Catalysed by UTP--glucose-1-phosphate uridylyltransferase: UGP2 (101865269).
* UDP-glucose <=> Amylose. UDP-glucose + Amylose <=> UDP + Amylose (R00292, EC 2.4.1.11). Catalysed by glycogen synthase: GYS1 (102134439), GYS2 (102145637); glycogenin: GYG1 (101926679), GYG2 (102136979).
* D-Fructose <=> D-Fructose 6-phosphate. ATP + D-Fructose <=> ADP + D-Fructose 6-phosphate (R00760, EC 2.7.1.1). Catalysed by hexokinase: HK2, HK1, HKDC1, HK3.
* Sucrose <=> D-Fructose. Sucrose + H2O <=> D-Fructose + D-Glucose (R00801, EC 3.2.1.10, 3.2.1.20, 3.2.1.48). Catalysed by sucrase-isomaltase: SI (102128108); maltase-glucoamylase: MGAM (102120094); lysosomal alpha-glucosidase: GAA (102141245).
* (S)-3-Methyl-2-oxopentanoic acid + Enzyme N6-(lipoyl)lysine <=> [Dihydrolipoyllysine-residue (2-methylpropanoyl)transferase] S-(2-methylbutanoyl)dihydrolipoyllysine + CO2 (R04225, EC 1.2.4.4). Catalysed by 2-oxoisovalerate dehydrogenase E1 component subunit alpha: BCKDHA (102134149); 2-oxoisovalerate dehydrogenase E1 component subunit beta: BCKDHB (102136327).
* Episterol + 2 Ferrocytochrome b5 + Oxygen + 2 H+ <=> 5,7,24(28)-Ergostatrienol + 2 Ferricytochrome b5 + 2 H2O (R07505). Catalysed by Delta7-sterol 5-desaturase: SC5D.
* Enzyme N6-(dihydrolipoyl)lysine + NAD+ <=> Enzyme N6-(lipoyl)lysine + NADH + H+ (R07618, EC 1.8.1.4). Catalysed by dihydrolipoyl dehydrogenase: DLD.

[Other genes on the map]
* PDHX (101866848): dihydrolipoamide dehydrogenase-binding protein of pyruvate dehydrogenase complex [K13997]
* BPNT2 (102127188): Golgi-resident adenosine 3',5'-bisphosphate 3'-phosphatase [K15759; EC 3.1.3.7]

[Modules complete in this genome]
* C10-C20 isoprenoid biosynthesis, non-plant eukaryotes (M00367)
* C5 isoprenoid biosynthesis, mevalonate pathway (M00095)
* Heme biosynthesis, animals and fungi, glycine => heme (M00868)
